# Cardiolipin Biosynthesis CL(10:0/10:0/i-14:0/21:0) (SMP0175732, PW177424)

Organism: Homo sapiens
Category: Metabolite Pathway / Metabolic

## Summary
Cardiolipin (CL) is an important component of the inner mitochondrial membrane where it constitutes about 20% of the total lipid composition. It is essential for the optimal function of numerous enzymes that are involved in mitochondrial energy metabolism (Wikipedia). Cardiolipin biosynthesis occurs mainly in the mitochondria, but there also exists an alternative synthesis route for CDP-diacylglycerol that takes place in the endoplasmic reticulum. This second route may supplement this pathway. All membrane-localized enzymes are coloured dark green in the image. First, dihydroxyacetone phosphate (or glycerone phosphate) from glycolysis is used by the cytosolic enzyme glycerol-3-phosphate dehydrogenase [NAD(+)] to synthesize sn-glycerol 3-phosphate. Second, the mitochondrial outer membrane enzyme glycerol-3-phosphate acyltransferase esterifies an acyl-group to the sn-1 position of sn-glycerol 3-phosphate to form 1-acyl-sn-glycerol 3-phosphate (lysophosphatidic acid or LPA). Third, the enzyme 1-acyl-sn-glycerol-3-phosphate acyltransferase converts LPA into phosphatidic acid (PA or 1,2-diacyl-sn-glycerol 3-phosphate) by esterifying an acyl-group to the sn-2 position of the glycerol backbone. PA is then transferred to the inner mitochondrial membrane to continue cardiolipin synthesis. Fourth, magnesium-dependent phosphatidate cytidylyltransferase catalyzes the conversion of PA into CDP-diacylglycerol. Fifth, CDP-diacylglycerol--glycerol-3-phosphate 3-phosphatidyltransferase synthesizes phosphatidylglycerophosphate (PGP). Sixth, phosphatidylglycerophosphatase and protein-tyrosine phosphatase dephosphorylates PGP to form phosphatidylglycerol (PG). Last, cardiolipin synthase catalyzes the synthesis of cardiolipin by transferring a phosphatidyl group from a second CDP-diacylglycerol to PG. It requires a divalent metal cation cofactor.

## Proteins
Glycerol-3-phosphate dehydrogenase [NAD(+)], cytoplasmic (GPD1, P21695); 1-Acyl-sn-glycerol-3-phosphate acyltransferase epsilon (AGPAT5, Q9NUQ2); Phosphatidate cytidylyltransferase 2 (CDS2, O95674); CDP-diacylglycerol--glycerol-3-phosphate 3-phosphatidyltransferase, mitochondrial (PGS1, Q32NB8); Phosphatidylglycerophosphatase and protein-tyrosine phosphatase 1 (PTPMT1, Q8WUK0); Cardiolipin synthase (CRLS1, Q9UJA2); Glycerol-3-phosphate acyltransferase

## Genes in the diagram
GPAM

## Metabolites
CDP-DG(10:0/10:0); Coenzyme A; Cytidine monophosphate; Cytidine triphosphate; Decanoyl-CoA; Dihydroxyacetone phosphate; Glycerol 3-phosphate; Hydrogen Ion; LysoPA(10:0/0:0); NAD; NADH; PA(10:0/10:0); PG(16:0/16:0); PGP(10:0/10:0); Phosphate; Pyrophosphate; Water

## Reactions among these elements
1. Dihydroxyacetone phosphate + NADH => Glycerol 3-phosphate + NAD; catalyst: Glycerol-3-phosphate dehydrogenase [NAD(+)], cytoplasmic (GPD1)
2. Decanoyl-CoA + Glycerol 3-phosphate => Coenzyme A + LysoPA(10:0/0:0); catalyst: Glycerol-3-phosphate acyltransferase (GPAM), glycerol-3-phosphate acyltransferase
3. LysoPA(10:0/0:0) + Decanoyl-CoA => Coenzyme A + PA(10:0/10:0); catalyst: 1-Acyl-sn-glycerol-3-phosphate acyltransferase epsilon

## References
PMID 16678169, PMID 21173190, PMID 22409430, PMID 18238778, PMID 16460752, PMID 24549054, PMID 7772607, PMID 14702039, PMID 17974005